AGORA2 Bacillus amyloliquefaciens FZB42: Nucleotide salvage pathway
Organism: Bacillus amyloliquefaciens FZB42
4 reactions and 4 genes.

1. Adenine Phosphoribosyltransferase, EC 2.4.2.7, 2.4.2.8
   Adenine + 5-Phospho-alpha-D-ribose 1-diphosphate -> AMP + Diphosphate  (cytosol)
   Genes: RBAM_RS12310
   Rhea 16612; KEGG R00190; MetaNetX MNXR95482

2. Guanine Phosphoribosyltransferase, EC 2.4.2.22, 2.4.2.7, 2.4.2.8
   Guanine + 5-Phospho-alpha-D-ribose 1-diphosphate -> GMP + Diphosphate  (cytosol)
   Genes: hpt
   Rhea 25427; KEGG R01229; MetaNetX MNXR100409

3. Hypoxanthine Phosphoribosyltransferase (Hypoxanthine), EC 2.4.2.8
   Hypoxanthine + 5-Phospho-alpha-D-ribose 1-diphosphate -> IMP + Diphosphate  (cytosol)
   Genes: hpt
   Rhea 17976; KEGG R01132; MetaNetX MNXR100752

4. uracil phosphoribosyltransferase, EC 2.4.2.9
   5-Phospho-alpha-D-ribose 1-diphosphate + uracil -> Diphosphate + UMP  (cytosol)
   Genes: (mbl or RBAM_RS07635) and RBAM_RS07635
   KEGG R00966; MetaNetX MNXR105142